Terpenoid backbone biosynthesis in Thermoanaerobacter sp. X514
Subsystem of Thermoanaerobacter sp. X514 (ModelSEED/ProjectNotebooks), a genome-scale metabolic model of Thermoanaerobacter sp. X514. It holds 13 reactions and 11 genes.
The model file names no subsystems; reactions are grouped by the subsystem or pathway that their identifiers have in BiGG, VMH, KEGG or MetaCyc, so a group may be only a fragment of its pathway.

- 1-Hydroxy-2-methyl-2-butenyl 4-diphosphate + H+ + NADPH → NADP + H2O + DMAPP in the cytosol. dimethyallyl diphosphate:NADP+ oxidoreductase (EC 1.17.1.2), encoded by peg_1568.
- Isopentenyldiphosphate + DMAPP → PPi + Geranyldiphosphate in the cytosol. Dimethylallyl-diphosphate:isopentenyl-diphosphate (EC 2.5.1.1), encoded by peg_1501.
- Isopentenyldiphosphate + Geranyldiphosphate → Farnesyldiphosphate + PPi in the cytosol. Geranyl-diphosphate:isopentenyl-diphosphate geranyltrans-transferase (EC 2.5.1.10), encoded by peg_1501.
- Isopentenyldiphosphate + Farnesyldiphosphate → Geranylgeranyl diphosphate + PPi in the cytosol. trans,trans-Farnesyl-diphosphate:isopentenyl-diphosphate (EC 2.5.1.29), encoded by peg_1501 or peg_653 or peg_654 or peg_655.
- Isopentenyldiphosphate ⇌ DMAPP in the cytosol. Isopentenyl-diphosphate delta3-delta2-isomerase (EC 5.3.3.2), encoded by peg_1404.
- 1-Hydroxy-2-methyl-2-butenyl 4-diphosphate + H+ + NADPH → NADP + H2O + Isopentenyldiphosphate in the cytosol. isopentenyl-diphosphate:NAD(P)+ oxidoreductase (EC 1.17.1.2), encoded by peg_1568.
- 7 Isopentenyldiphosphate + trans,trans,cis-Geranylgeranyl diphosphate → Bactoprenyl diphosphate + 7 PPi in the cytosol. di-trans,poly-cis-Decaprenyl-diphosphate:isopentenyl-diphosphate (EC 2.5.1.31), encoded by peg_1618.
- 1-Hydroxy-2-methyl-2-butenyl 4-diphosphate + NADH + H+ → H2O + Isopentenyldiphosphate + NAD in the cytosol. 1-hydroxy-2-methyl-2-(E)-butenyl 4-diphosphate reductase (ipdp) (EC 1.17.1.2), encoded by peg_1568.
- NADP + 2-C-methyl-D-erythritol4-phosphate ⇌ H+ + NADPH + 1-deoxy-D-xylulose5-phosphate in the cytosol. 1-Deoxy-D-xylulose-5-phosphate isomeroreductase (EC 1.1.1.267), encoded by peg_1616.
- 1-Hydroxy-2-methyl-2-butenyl 4-diphosphate + NADH + H+ → H2O + DMAPP + NAD in the cytosol. 1-hydroxy-2-methyl-2-(E)-butenyl 4-diphosphate reductase (dmpp) (EC 1.17.1.2), encoded by peg_1568.
- CTP + 2-C-methyl-D-erythritol4-phosphate ⇌ 4--cytidine5-diphospho-2-C-methyl-D-erythritol + PPi in the cytosol. CTP: 2-C-Methyl-D-erythritol 4-phosphate cytidylyltransferase (EC 2.7.7.60), encoded by peg_818.
- ATP + 4--cytidine5-diphospho-2-C-methyl-D-erythritol ⇌ ADP + 2-phospho-4--cytidine5-diphospho-2-C-methyl-D-erythritol in the cytosol. ATP: 4-(Cytidine 5'-diphospho)-2-C-methyl-D-erythritol (EC 2.7.1.148), encoded by peg_583.
- 2-phospho-4--cytidine5-diphospho-2-C-methyl-D-erythritol ⇌ CMP + 2-C-methyl-D-erythritol2-4-cyclodiphosphate in the cytosol. 2-Phospho-4-(cytidine 5'-diphospho)-2-C-methyl-D-erythritol (EC 4.6.1.12), encoded by peg_820.